Amino acids and related molecules in Clostridium celatum DSM 1785
Subsystem of EMBL GEMs Clostridium celatum DSM 1785, a genome-scale metabolic model of Clostridium celatum DSM 1785. It holds 8 reactions and 5 genes.
The model file names no subsystems; reactions are grouped by the subsystem or pathway that their identifiers have in BiGG, VMH, KEGG or MetaCyc, so a group may be only a fragment of its pathway.

1. Dihydroxy acid dehydratase  2 3 dihydroxy 3 methylpentanoate (DHAD3)
   (R)-2,3-Dihydroxy-3-methylpentanoate → H2O + R 2 Oxo 3 methylpentanoate  (cytosol)
   Genes: WP_005211106.1

2. Isoleucine dehydrogenase (ILEDHr), EC 1.4.1.20, 1.4.1.9
   H2O + L-Isoleucine + Nicotinamide adenine dinucleotide ⇌ H+ + Nicotinamide adenine dinucleotide - reduced + Ammonium + R 2 Oxo 3 methylpentanoate  (cytosol)

3. Ornithine carbamoyltransferase (OCBT_1), EC 2.1.3.3
   Carbamoyl phosphate + L Ornithine ⇌ L-Citrulline + H+ + Phosphate  (cytosol)
   Genes: WP_005211803.1

4. O succinylhomoserine lyase  methanethiol (SHSL3), EC 4.2.99.9
   O-Succinyl-L-homoserine + Methanethiol → H+ + L-Methionine + Succinate  (cytosol)

5. L methionine S oxide reductase  H2O2 (METSR_S2)
   Hydrogen peroxide + L-Methionine → H2O + L Methionine S oxide  (cytosol)
   Genes: WP_005211400.1

6. L methionine S oxide reductase  trdrd (METSR_S1), EC 1.8.4.13, 1.8.4.14
   Reduced thioredoxin + L Methionine S oxide → H2O + L-Methionine + Oxidized thioredoxin  (cytosol)
   Genes: WP_005211400.1

7. Histidinol phosphate transaminase (HSTPTr), EC 2.6.1.9
   L-Glutamate + 3-(Imidazol-4-yl)-2-oxopropyl phosphate → 2-Oxoglutarate + H+ + L-Histidinol phosphate  (cytosol)
   Genes: WP_005214554.1 or WP_005214558.1

8. Ornithine transaminase (ORNTA_1), EC 2.6.1.13
   2-Oxoglutarate + L Ornithine → L-Glutamate + L-Glutamate 5-semialdehyde  (cytosol)